Terpenoid backbone biosynthesis in Yersinia bercovieri ATCC 43970
Subsystem of AGORA 1.03 Yersinia bercovieri ATCC 43970, a genome-scale metabolic model of Yersinia bercovieri ATCC 43970. It holds 14 reactions and 8 genes.

- Glyceraldehyde 3-phosphate + H+ + pyruvate → CO2 + 1-deoxy-D-xylulose 5-phosphate in the cytosol. 1-deoxy-D-xylulose 5-phosphate synthase (EC 2.2.1.7), encoded by 349968.3.peg.3012.
- 1-deoxy-D-xylulose 5-phosphate + H+ + NADPH ⇌ 2-C-methyl-D-erythritol 4-phosphate + NADP+ in the cytosol. 1-deoxy-D-xylulose reductoisomerase, reversible, encoded by g.1013.peg.1983.
- 2-C-methyl-D-erythritol 4-phosphate + CTP + H+ → 4-(cytidine 5-diphospho)-2-C-methyl-D-erythritol + Diphosphate in the cytosol. 2-C-methyl-D-erythritol 4-phosphate cytidylyltransferase (EC 2.7.7.60), encoded by g.1013.peg.2421.
- 4-(cytidine 5-diphospho)-2-C-methyl-D-erythritol + ATP → 2-phospho-4-(cytidine 5-diphospho)-2-C-methyl-D-erythritol + ADP + H+ in the cytosol. 4-(cytidine 5-diphospho)-2-C-methyl-D-erythritol kinase (EC 2.7.1.148), encoded by g.1013.peg.3485.
- 2-phospho-4-(cytidine 5-diphospho)-2-C-methyl-D-erythritol → 2-C-methyl-D-erythritol 2,4-cyclodiphosphate + CMP in the cytosol. 2-C-methyl-D-erythritol 2,4-cyclodiphosphate synthase (EC 4.6.1.12), encoded by g.1013.peg.2034.
- 2-C-methyl-D-erythritol 2,4-cyclodiphosphate + NADH → 1-hydroxy-2-methyl-2-(E)-butenyl 4-diphosphate + H2O + NAD+ in the cytosol. 2C-methyl-D-erythritol 2,4 cyclodiphosphate dehydratase, encoded by g.1013.peg.1901.
- 1-hydroxy-2-methyl-2-(E)-butenyl 4-diphosphate + H+ + NADH → Dimethylallyl diphosphate + H2O + NAD+ in the cytosol. 1-hydroxy-2-methyl-2-(E)-butenyl 4-diphosphate reductase (dmpp) (EC 1.17.1.2), encoded by g.1013.peg.3162.
- 1-hydroxy-2-methyl-2-(E)-butenyl 4-diphosphate + H+ + NADPH ⇌ Dimethylallyl diphosphate + H2O + NADP+ in the cytosol. 4-hydroxy-3-methylbut-2-enyl diphosphate reductase (NADP), reversible, encoded by g.1013.peg.3162.
- 1-hydroxy-2-methyl-2-(E)-butenyl 4-diphosphate + H+ + NADH → H2O + Isopentenyl diphosphate + NAD+ in the cytosol. 1-hydroxy-2-methyl-2-(E)-butenyl 4-diphosphate reductase (ipdp) (EC 1.17.1.2), encoded by g.1013.peg.3162.
- 2-trans,6-trans,10-trans-geranylgeranyl diphosphate(3-) + Isopentenyl diphosphate → all-trans-Pentaprenyl diphosphate + Diphosphate in the cytosol. geranylgeranyltranstransferase (EC 2.5.1.81), encoded by g.1013.peg.480.
- Isopentenyl diphosphate + all-trans-Pentaprenyl diphosphate → all-trans-Hexaprenyl diphosphate + Diphosphate in the cytosol. trans-pentaprenyltranstransferase (EC 2.5.1.-), encoded by g.1013.peg.480.
- all-trans-Hexaprenyl diphosphate + Isopentenyl diphosphate → all-trans-Heptaprenyl diphosphate + Diphosphate in the cytosol. trans-hexaprenyltranstransferase (EC 2.5.1.-), encoded by g.1013.peg.480.
- all-trans-Heptaprenyl diphosphate + Isopentenyl diphosphate → all-trans-Octaprenyl diphosphate + Diphosphate in the cytosol. all-trans-Heptaprenyltransferase, encoded by g.1013.peg.480.
- 1-hydroxy-2-methyl-2-(E)-butenyl 4-diphosphate + H+ + NADPH → H2O + Isopentenyl diphosphate + NADP+ in the cytosol. isopentenyl-diphosphateNAD(P)+ oxidoreductase, encoded by g.1013.peg.3162.

Genes: g.1013.peg.3485, g.1013.peg.3162, g.1013.peg.1983, 349968.3.peg.3012, g.1013.peg.480, g.1013.peg.1901, g.1013.peg.2034, g.1013.peg.2421